# Integrated stress response (ISR) signaling pathway - Limnohabitans sp. DCL3
KEGG pathway lik04156
Organism: Limnohabitans sp. DCL3 (Prokaryotes > Bacteria > Betaproteobacteria > Limnohabitans)
Genes are placed on KEGG's reference pathway by orthology. The organism may not use every step.
Only part of this genome's gene assignments is listed here.
Class: Cellular Processes > Cell growth and death

## Genes
  dnaK (ACHEXK_03910): molecular chaperone DnaK [K04043]
  groL (ACHEXK_12515): chaperonin GroEL [K04077; EC 5.6.1.7]
